A KEGG organism pathway
Organism: Brevibacillus sp. NSP2.1 (Prokaryotes > Bacteria > Bacilli > Brevibacillus)
The steps and any description are KEGG's general ones. This genome's genes are matched to them by orthology.
Only part of this genome's gene assignments is listed here.

[Genes]
- icd (M655_020630): isocitrate dehydrogenase [K00031; EC 1.1.1.42]
- M655_019180: AMP-binding protein [K01897; EC 6.2.1.3]
- M655_021090: long-chain fatty acid--CoA ligase [K01897; EC 6.2.1.3]

This pathway is Peroxisome - Brevibacillus sp. NSP2.1.
KEGG pathway brep04146
Class: Cellular Processes > Transport and catabolism

Peroxisomes are essential organelles that play a key role in redox signalling and lipid homeostasis. They contribute to many crucial metabolic processes such as fatty acid oxidation, biosynthesis of ether lipids and free radical detoxification. The biogenesis of peroxisomes starts with the early peroxins PEX3, PEX16 and PEX19 and proceeds via several steps. The import of membrane proteins into peroxisomes needs PEX19 for recognition, targeting and insertion via docking at PEX3. Matrix proteins in the cytosol are recognized by peroxisomal targeting signals (PTS) and transported to the docking complex at the peroxisomal membrane. Peroxisomes' deficiencies lead to severe and often fatal inherited peroxisomal disorders (PD). PDs are usually classified in two groups. The first group is disorders of peroxisome biogenesis which include Zellweger syndrome, and the second group is single peroxisomal enzyme deficiencies.
